# Cardiolipin Biosynthesis CL(15:0/17:0/i-18:0/22:0) (SMP0279452)

Organism: Mus musculus
Category: Metabolite Pathway / Metabolic

## Reactions among these elements
1. Dihydroxyacetone phosphate + NADH => Glycerol 3-phosphate + NAD; enzyme: Glycerol-3-phosphate dehydrogenase [NAD(+)], cytoplasmic (Gpd1)
2. Pentadecanoyl-CoA + Glycerol 3-phosphate => Coenzyme A + LysoPA(15:0/0:0); enzyme: Glycerol-3-phosphate acyltransferase (Gpam), glycerol-3-phosphate acyltransferase

## Proteins
Glycerol-3-phosphate dehydrogenase [NAD(+)], cytoplasmic (Gpd1, P13707); Glycerol-3-phosphate dehydrogenase [NAD(+)], cytoplasmic (Gpd1, Q5DTS5); 1-Acyl-sn-glycerol-3-phosphate acyltransferase epsilon (Agpat5, Q9D1E8); 1-acyl-sn-glycerol-3-phosphate acyltransferase epsilon (Agpat5, Q8CGN6); Phosphatidate cytidylyltransferase 2 (Cds2, Q99L43); Phosphatidate cytidylyltransferase 2 (Cds2, Q6NSU1); CDP-diacylglycerol--glycerol-3-phosphate 3-phosphatidyltransferase, mitochondrial (Pgs1, Q8BHF7); CDP-diacylglycerol--glycerol-3-phosphate 3-phosphatidyltransferase, mitochondrial (Pgs1, Q8R4R7); Phosphatidylglycerophosphatase and protein-tyrosine phosphatase 1 (Ptpmt1, Q66GT5); Phosphatidylglycerophosphatase and protein-tyrosine phosphatase 1 (Ptpmt1, Q9D622); Glycerol-3-phosphate acyltransferase

## Genes in the diagram
Gpam

## Metabolites
Coenzyme A; Cytidine monophosphate; Cytidine triphosphate; Dihydroxyacetone phosphate; Glycerol 3-phosphate; Heptadecanoyl-CoA; Hydrogen Ion; LysoPA(15:0/0:0); NAD; NADH; Pentadecanoyl-CoA; PG(16:0/16:0); Phosphate; Pyrophosphate; Water

## Description
Cardiolipin (CL) is an important component of the inner mitochondrial membrane where it constitutes about 20% of the total lipid composition. It is essential for the optimal function of numerous enzymes that are involved in mitochondrial energy metabolism (Wikipedia). Cardiolipin biosynthesis occurs mainly in the mitochondria, but there also exists an alternative synthesis route for CDP-diacylglycerol that takes place in the endoplasmic reticulum. This second route may supplement this pathway. All membrane-localized enzymes are coloured dark green in the image. First, dihydroxyacetone phosphate (or glycerone phosphate) from glycolysis is used by the cytosolic enzyme glycerol-3-phosphate dehydrogenase [NAD(+)] to synthesize sn-glycerol 3-phosphate. Second, the mitochondrial outer membrane enzyme glycerol-3-phosphate acyltransferase esterifies an acyl-group to the sn-1 position of sn-glycerol 3-phosphate to form 1-acyl-sn-glycerol 3-phosphate (lysophosphatidic acid or LPA). Third, the enzyme 1-acyl-sn-glycerol-3-phosphate acyltransferase converts LPA into phosphatidic acid (PA or 1,2-diacyl-sn-glycerol 3-phosphate) by esterifying an acyl-group to the sn-2 position of the glycerol backbone. PA is then transferred to the inner mitochondrial membrane to continue cardiolipin synthesis. Fourth, magnesium-dependent phosphatidate cytidylyltransferase catalyzes the conversion of PA into CDP-diacylglycerol. Fifth, CDP-diacylglycerol--glycerol-3-phosphate 3-phosphatidyltransferase synthesizes phosphatidylglycerophosphate (PGP). Sixth, phosphatidylglycerophosphatase and protein-tyrosine phosphatase dephosphorylates PGP to form phosphatidylglycerol (PG). Last, cardiolipin synthase catalyzes the synthesis of cardiolipin by transferring a phosphatidyl group from a second CDP-diacylglycerol to PG. It requires a divalent metal cation cofactor.

## References
PMID 3027100, PMID 3755721, PMID 3015943, PMID 1721057, PMID 16682971, PMID 16141072